KBase model GCF_000827125.1: D-Glutamine and D-glutamate metabolism
Organism: Geoalkalibacter subterraneus
3 reactions and 3 genes.
The model file names no subsystems; reactions are grouped by the subsystem or pathway that their identifiers have in BiGG, VMH, KEGG or MetaCyc, so a group may be only a fragment of its pathway.

reaction | equation | compartment | EC | gene rule | PMID
UDP-N-acetylmuramate:L-alanine ligase (ADP-forming) | ATP + L-Alanine + UDP-MurNAc → ADP + Phosphate + H+ + UDP-N-acetylmuramoyl-L-alanine | cytosol | 6.3.2.8 | GSUB_RS12985 | -
UDP-N-acetylmuramoyl-L-alanine:D-glutamate ligase(ADP-forming) | ATP + D-Glutamate + UDP-N-acetylmuramoyl-L-alanine → ADP + Phosphate + H+ + UDP-N-acetylmuramoyl-L-alanyl-D-glutamate | cytosol | 6.3.2.9 | GSUB_RS13000 | -
glutamate racemase | L-Glutamate ⇌ D-Glutamate | cytosol | 5.1.1.3 | GSUB_RS02790 | -